Aminoacyl-tRNA biosynthesis in Haloterrigena turkmenica (strain ATCC 51198 / DSM 5511 / NCIMB 13204 / VKM B-1734)
Subsystem of Path2Models BMID000000140444, a genome-scale metabolic model of Haloterrigena turkmenica (strain ATCC 51198 / DSM 5511 / NCIMB 13204 / VKM B-1734). It holds 25 reactions and 53 genes.
The model assigns no subsystems; reactions are grouped by the KEGG pathway of their KEGG reaction, so a group may be only a fragment of its pathway. Arrows are two-way because the pipeline did not curate directions.

1. L-Cysteine:tRNA(Cys) ligase (AMP-forming) (MNXR55176_i), EC 6.1.1.16
   H(+) + ATP + L-cysteine zwitterion + tRNA(Cys) ⇌ diphosphate(3-) + AMP + L-cysteinyl-tRNA(Cys)  (intracellular)
   Genes: cysS or MetaCyc_GH7B_1856_MONOMER

2. L-glutamate:tRNA(Glu) ligase (AMP-forming) (MNXR48752_i), EC 6.1.1.17, 6.1.1.24
   ATP + L-glutamate + tRNA(Glu) ⇌ diphosphate(3-) + AMP + L-glutamyl-tRNA(Glu)  (intracellular)
   Genes: HTUR_RS12535 or MetaCyc_GH7B_2586_MONOMER

3. Glu-tRNA(Gln):L-glutamine amido-ligase(ADP-forming) (MNXR59559_i), EC 6.3.5.7
   H2O + ATP + L-glutamine zwitterion + L-glutamyl-tRNA(Glu) ⇌ 2 H(+) + ADP + L-glutamate + Gln-tRNA(Gln) + phosphate  (intracellular)
   Genes: gatD or gatB or gatC or gatA or gatE or MetaCyc_GH7B_603_MONOMER or MetaCyc_GH7B_1350_MONOMER or MetaCyc_GH7B_1799_MONOMER or MetaCyc_GH7B_1800_MONOMER or MetaCyc_GH7B_1868_MONOMER

4. L-Glutamine:tRNA(Gln) ligase (AMP-forming) (MNXR35885_i), EC 6.1.1.18
   H(+) + diphosphate(3-) + AMP + Gln-tRNA(Gln) ⇌ ATP + L-glutamine zwitterion + tRNA(Gln)  (intracellular)
   Genes: MetaCyc_GH7B_2586_MONOMER

5. Asp-tRNA(Asn):L-glutamine amido-ligase (ADP-forming) (MNXR36000_i), EC 6.3.5.6
   H2O + ATP + L-glutamine zwitterion + L-aspartyl-tRNA(Asn) ⇌ 2 H(+) + ADP + L-glutamate + Asn-tRNA(Asn) + phosphate  (intracellular)
   Genes: gatB or gatC or gatA or MetaCyc_GH7B_603_MONOMER or MetaCyc_GH7B_1350_MONOMER or MetaCyc_GH7B_1799_MONOMER or MetaCyc_GH7B_1800_MONOMER or MetaCyc_GH7B_1868_MONOMER

6. L-Asparagine:tRNA(Asn) ligase (AMP-forming) (MNXR48605_i), EC 6.1.1.22
   H(+) + diphosphate(3-) + AMP + Asn-tRNA(Asn) ⇌ L-asparagine zwitterion + ATP + tRNA(Asn)  (intracellular)

7. L-Aspartate:tRNAAsp ligase (AMP-forming) (MNXR48604_i), EC 6.1.1.-, 6.1.1.23
   ATP + L-aspartate(1-) + tRNA(Asn) ⇌ diphosphate(3-) + AMP + L-aspartyl-tRNA(Asn)  (intracellular)
   Genes: MetaCyc_GH7B_2733_MONOMER

8. L-Aspartate:tRNA(Asp) ligase (AMP-forming) (MNXR55086_i), EC 6.1.1.12, 6.1.1.23
   ATP + L-aspartate(1-) + tRNA(Asp) ⇌ diphosphate(3-) + AMP + L-aspartyl-tRNA(Asn)  (intracellular)
   Genes: aspS or MetaCyc_GH7B_2733_MONOMER

9. L-Isoleucine:tRNA(Ile) ligase (AMP-forming) (MNXR48610_i), EC 6.1.1.5
   H(+) + diphosphate(3-) + AMP + L-isoleucyl-tRNA(Ile) ⇌ L-isoleucine zwitterion + ATP + tRNA(Ile)  (intracellular)
   Genes: ileS or MetaCyc_GH7B_89_MONOMER

10. L-Histidine:tRNA(His) ligase (AMP-forming) (MNXR48609_i), EC 6.1.1.21
   H(+) + diphosphate(3-) + AMP + L-histidyl-tRNA(His) ⇌ L-histidine zwitterion + ATP + tRNA(His)  (intracellular)
   Genes: hisS or MetaCyc_GH7B_3547_MONOMER

11. L-Phenylalanine:tRNA(Ala) ligase (AMP-forming) (MNXR48614_i), EC 6.1.1.20
   H(+) + diphosphate(3-) + AMP + L-phenylalanyl-tRNA(Phe) ⇌ ATP + tRNA(Phe) + L-phenylalanine  (intracellular)
   Genes: pheS or pheT or MetaCyc_GH7B_3686_MONOMER or MetaCyc_GH7B_3687_MONOMER

12. L-Arginine:tRNA(Arg) ligase (AMP-forming) (MNXR48603_i), EC 6.1.1.19
   2 H(+) + diphosphate(3-) + AMP + Arg-tRNA(Arg) ⇌ ATP + L-argininium(1+) + tRNA(Arg)  (intracellular)
   Genes: argS or MetaCyc_GH7B_3229_MONOMER

13. glycine:tRNA(Gly) ligase (AMP-forming) (MNXR48608_i), EC 6.1.1.14
   H(+) + diphosphate(3-) + AMP + glycyl-tRNA(Gly) ⇌ glycine + ATP + tRNA(Gly)  (intracellular)
   Genes: glyS or MetaCyc_GH7B_3774_MONOMER

14. L-Serine:tRNA(Ser) ligase (AMP-forming) (MNXR48615_i), EC 6.1.1.11
   H(+) + diphosphate(3-) + AMP + L-seryl-tRNA(Ser) ⇌ ATP + L-serine + tRNA(Ser)  (intracellular)
   Genes: serS or MetaCyc_GH7B_371_MONOMER

15. L-serine:tRNASec ligase (AMP-forming) (MNXR60695_i), EC 6.1.1.11
   H(+) + ATP + L-serine + tRNA(Sec) ⇌ diphosphate(3-) + AMP + L-seryl-tRNA(Sec)  (intracellular)
   Genes: serS or MetaCyc_GH7B_371_MONOMER

16. L-Methionine:tRNAMet ligase (AMP-forming) (MNXR48613_i), EC 6.1.1.10
   H(+) + diphosphate(3-) + AMP + Met-tRNA(Met) ⇌ ATP + L-methionine zwitterion + tRNA(Met)  (intracellular)
   Genes: metG or MetaCyc_GH7B_828_MONOMER

17. L-Valine:tRNAVal ligase (AMP-forming) (MNXR50045_i), EC 6.1.1.9
   H(+) + diphosphate(3-) + AMP + L-valyl-tRNA(Val) ⇌ L-valine zwitterion + ATP + tRNA(Val)  (intracellular)
   Genes: HTUR_RS16350 or MetaCyc_GH7B_3377_MONOMER

18. L-Alanine:tRNA(Ala) ligase (AMP-forming) (MNXR39686_i), EC 6.1.1.7
   H(+) + diphosphate(3-) + AMP + Ala-tRNA(Ala) ⇌ ATP + L-alanine zwitterion + tRNA(Ala)  (intracellular)
   Genes: alaS or HTUR_RS22880 or MetaCyc_GH7B_33_MONOMER

19. L-Lysine:tRNALys ligase (AMP-forming) (MNXR55679_i), EC 6.1.1.6
   H(+) + ATP + L-lysinium(1+) + MNXM95609 ⇌ diphosphate(3-) + AMP + L-lysyl-tRNA(Lys)  (intracellular)
   Genes: lysS or MetaCyc_GH7B_3536_MONOMER

20. L-Leucine:tRNA(Leu) ligase (AMP-forming) (MNXR48611_i), EC 6.1.1.4
   H(+) + diphosphate(3-) + AMP + Leu-tRNA(Leu) ⇌ L-leucine zwitterion + ATP + tRNA(Leu)  (intracellular)
   Genes: HTUR_RS05930 or leuS or MetaCyc_GH7B_1223_MONOMER or MetaCyc_GH7B_3729_MONOMER

21. L-Threonine:tRNA(Thr) ligase (AMP-forming) (MNXR48616_i), EC 6.1.1.3
   H(+) + diphosphate(3-) + AMP + L-threonyl-tRNA(Thr) ⇌ L-threonine zwitterion + ATP + tRNA(Thr)  (intracellular)
   Genes: thrS or MetaCyc_GH7B_2840_MONOMER

22. L-Tryptophan -tRNA(Trp) ligase (AMP-forming) (MNXR48617_i), EC 6.1.1.2
   H(+) + diphosphate(3-) + AMP + L-tryptophyl-tRNA(Trp) ⇌ ATP + tRNA(Trp) + L-tryptophan zwitterion  (intracellular)
   Genes: HTUR_RS17840 or HTUR_RS17990 or MetaCyc_GH7B_3684_MONOMER or MetaCyc_GH7B_3715_MONOMER

23. L-Tyrosine:tRNA(Tyr) ligase (AMP-forming) (MNXR39679_i), EC 6.1.1.1
   H(+) + diphosphate(3-) + AMP + L-tyrosyl-tRNA(Tyr) ⇌ ATP + L-tyrosine zwitterion + tRNA(Tyr)  (intracellular)
   Genes: HTUR_RS13195 or MetaCyc_GH7B_2724_MONOMER

24. L-proline:tRNA(Pro) ligase (AMP-forming) (MNXR39691_i), EC 6.1.1.15
   H(+) + diphosphate(3-) + AMP + L-prolyl-tRNA(Pro) ⇌ L-proline + ATP + tRNA(Pro)  (intracellular)
   Genes: proS or MetaCyc_GH7B_3257_MONOMER

25. L-Glutamate:tRNA(Gln) ligase (AMP-forming) (MNXR59509_i), EC 6.1.1.24
   H(+) + ATP + tRNA(Gln) + L-glutamate ⇌ diphosphate(3-) + AMP + L-glutamyl-tRNA(Glu)  (intracellular)

Genes: HTUR_RS12535, MetaCyc_GH7B_2586_MONOMER, ileS, MetaCyc_GH7B_89_MONOMER, hisS, MetaCyc_GH7B_3547_MONOMER, pheS, pheT, MetaCyc_GH7B_3686_MONOMER, MetaCyc_GH7B_3687_MONOMER, argS, MetaCyc_GH7B_3229_MONOMER, cysS, MetaCyc_GH7B_1856_MONOMER, glyS, MetaCyc_GH7B_3774_MONOMER, aspS, MetaCyc_GH7B_2733_MONOMER, serS, MetaCyc_GH7B_371_MONOMER, metG, MetaCyc_GH7B_828_MONOMER, HTUR_RS16350, MetaCyc_GH7B_3377_MONOMER, alaS, HTUR_RS22880, MetaCyc_GH7B_33_MONOMER, lysS, MetaCyc_GH7B_3536_MONOMER, HTUR_RS05930, leuS, MetaCyc_GH7B_1223_MONOMER, MetaCyc_GH7B_3729_MONOMER, thrS, MetaCyc_GH7B_2840_MONOMER, HTUR_RS17840, HTUR_RS17990, MetaCyc_GH7B_3684_MONOMER, MetaCyc_GH7B_3715_MONOMER, HTUR_RS13195, MetaCyc_GH7B_2724_MONOMER, proS, MetaCyc_GH7B_3257_MONOMER, gatD, gatB, gatC, gatA, gatE, MetaCyc_GH7B_603_MONOMER, MetaCyc_GH7B_1350_MONOMER, MetaCyc_GH7B_1799_MONOMER, MetaCyc_GH7B_1800_MONOMER, MetaCyc_GH7B_1868_MONOMER